One subsystem of 4_gapfilling_aucome (AuReMe/MeneVal), a genome-scale metabolic model of an organism or community that the file does not name: 3 reactions and 21 genes.

1. Respiratory nitrate reductase 2
   nitrate + 2 a reduced [NapC protein] + 2 H+ => H2O + 2 an oxidized [NapC protein] + nitrite  (extracellular)
   Genes: (c2745) or (c2287) or (c2739) or (c2741) or (c1132) or (c5067) or (c1898) or (c1897) or (c1899) or (c1688) or (c1685) or (c1687) or (c1686) or (c1900) or (c2744) or (c2746) or (c2743)

2. Ferredoxin-type protein napH
   an ubiquinol [cytosol] + 2 an oxidized [NapC protein] [extracellular] => a ubiquinone [cytosol] + 2 H+ [extracellular] + 2 a reduced [NapC protein] [extracellular]
   Genes: (c2743) or (c2744)

3. sn-glycerol 3-phosphate:ubiquinone oxidoreductase
   a ubiquinone + sn-glycerol 3-phosphate => an ubiquinol + glycerone phosphate  (cytosol)
   Genes: (c2782) or (c2783) or (c4203) or (c2784)

Genes: c2745, c2287, c2739, c2741, c1132, c5067, c1898, c1897, c1899, c1688, c1685, c1687, c1686, c1900, c2744, c2746, c2743, c2782, c2783, c4203, c2784

Subsystem: nitrate reduction X (dissimilatory, periplasmic)